1261068.4 (emmamglass/bacterialvaginosis_interactions): Reactions with no subsystem
Organism: Gardnerella vaginalis JCP8151B
95 reactions and 38 genes.
Gene identifiers with a prefix, such as bmx:BMS_2753, appear to be sequence matches in KEGG and can belong to other species.

- 2 GTP <-> cdiGMP + 2 PPi + 2 H+ in the cytosol. Pled (EC 2.7.7.65), encoded by bmx:BMS_2753 or pcay:FRD00_28285 or dto:TOL2_C38020 or mbu:Mbur_1899 or cap:CLDAP_13880.
- UDP-L-arabinofuranose <-> UDP-L-arabinose in the cytosol. Os03g0599800 protein (EC 5.4.99.30), encoded by clz:BIU88_00895 or gvg:HMPREF0421_20414.
- Se-Adenosylselenohomocysteine + H2O <-> Selenohomocysteine + Adenosine in the cytosol. Se-Adenosylselenohomocysteine hydrolase (EC 3.3.1.1), encoded by gvh:HMPREF9231_1173.
- N-Acetylmuramoyl-Ala + H2O <-> N-Acetyl-D-muramoate + L-Alanine in the cytosol. N-Acetylmuramoyl-Ala amidohydrolase (EC 3.5.1.28), encoded by aur:HMPREF9243_1865 or lpar:FAM21731_01288 or bbrd:BBBR_1259 or aft:BBF96_05200 or cth:Cthe_0605.
- L-ala-L-gln + H2O <-> L-Alanine + L-Glutamine in the cytosol. aminopeptidase (ala-gln), no gene assigned.
- 0.05 L-Histidine + 0.5 L-Lysine + 0.05 L-Tryptophan + 0.5 L-Alanine + 0.25 L-Arginine + 0.5 L-Asparagine + 0.5 L-Aspartate + 0.05 L-Cysteine + 0.25 L-Glutamine + 0.5 L-Glutamate + 0.5 Glycine + 0.5 L-Isoleucine + 0.5 L-Leucine + 0.25 L-Methionine + 0.5 L-Phenylalanine + 0.25 L-Proline + 0.5 L-Serine + 0.5 L-Threonine + 0.25 L-Tyrosine + 0.5 L-Valine + H2O + 20 ATP -> Protein biosynthesis + 20 ADP + 20 Phosphate in the cytosol. Protein biosynthesis, no gene assigned.
- 0.4 Protein biosynthesis + 0.15 RNA transcription + 0.05 DNA replication + 0.05 Lipid + 0.2 Cell Wall polymer + 0.2 Cofactor Pool + 20 H2O + 20 ATP -> Biomass + 20 ADP + 20 Phosphate in the cytosol. Biomass Reaction, no gene assigned.
- L-ala-L-his + H2O <-> L-Alanine + L-Histidine in the cytosol. aminopeptidase (ala-his), no gene assigned.
- L-ala-L-leu + H2O <-> L-Alanine + L-Leucine in the cytosol. aminopeptidase (ala-leu), no gene assigned.
- L-met-L-ala + H2O <-> L-Alanine + L-Methionine in the cytosol. aminopeptidase (met-ala), no gene assigned.
- L-Glutamine + Chorismate -> ABEE + Pyruvate + L-Glutamate + H+ in the cytosol. para-aminobenzoate synthetase component II, no gene assigned.
- 2-Hydroxyethyl-ThPP + Pyruvate <-> (2S)-2-hydroxy-2-methyl-3-oxobutanoate + TPP in the cytosol. (S)-2-Acetolactate pyruvate-lyase (carboxylating) (EC 2.2.1.6), encoded by gvg:HMPREF0421_20896.
- 2-Oxobutyrate + 2-Hydroxyethyl-ThPP <-> 2-Aceto-2-hydroxybutanoate + TPP in the cytosol. (S)-2-Aceto-2-hydroxybutanoate pyruvate-lyase (carboxylating) (EC 2.2.1.6), encoded by gvg:HMPREF0421_20896.
- Pyruvate + 2-Hydroxyethyl-ThPP <-> TPP + ALCTT in the cytosol. 2-Acetolactate pyruvate-lyase (carboxylating) (EC 2.2.1.6), encoded by gvg:HMPREF0421_20896.
- 2-Oxoglutarate + 2,5-Diaminopentanoate <-> L-Glutamate + L-Glutamate5-semialdehyde in the cytosol. Ornithine Aminotransferase, no gene assigned.
- 0.005 Mn2+ + 0.005 Ca2+ + 0.005 BIOT + 0.005 PAN + 0.005 Pyridoxol + 0.005 Folate + 0.005 Nicotinamide + 0.005 ABEE + 0.005 Riboflavin + 0.005 Thiamin + 0.005 Co2+ + 0.005 Mg + 0.005 Na+ + 0.005 Fe2+ + 0.005 K+ + 0.005 Cl- + 0.005 Acetyl-CoA + 0.0005 CoA + 0.0005 FAD + 0.005 NAD + 0.005 NADH + 0.005 NADP + 0.005 NADPH + 0.005 ATP + 0.005 ADP + 0.5 Phosphate + 0.005 PPi + 0.005 GTP + 0.005 GDP -> Cofactor Pool in the cytosol. Cofactor Pool, no gene assigned.
- N-Acetyl-beta-D-glucosamine + ATP <-> 2-acetamido-2-deoxy-1-O-phosphonato-alpha-D-glucopyranose + ADP + H+ in the cytosol. ATP:N-acetyl-D-glucosamine 1-phosphotransferase (EC 2.7.1.162), encoded by mro:MROS_1678 or cgrn:4412665_01849.
- dTDPglucose <-> dTDP-galactose in the cytosol. dTDPglucose 4-epimerase (EC 5.1.3.2), encoded by con:TQ29_09885 or gva:HMPREF0424_1119.
- Base Q + tRNA guanine <-> tRNA queuine + Guanine in the cytosol. tRNA-guanine:queuine tRNA-ribosyltransferase (EC 2.4.2.29), encoded by gvg:HMPREF0421_20187.
- Starch <-> Dextrin in the cytosol. Alpha-Amylase, Amy3, Putative / 1,4-Alpha-D-Glucan Glucanohydrolase, Putative (EC 3.2.1.1), encoded by gvg:HMPREF0421_20579.
- Adenylylselenate + ATP <-> 3'-Phosphoadenylylselenate + ADP + H+ in the cytosol. ATP:adenylylsulfate 3'-phosphotransferase (EC 2.7.1.25), encoded by gak:X907_0578 or abq:ABAZ39_06030.
- NADPH + 3'-Phosphoadenylylselenate <-> NADP + Adenosine 3-5-bisphosphate + H+ + Selenite in the cytosol. rxn11637, no gene assigned.
- Adenosine 3-5-bisphosphate + H2O -> Phosphate + AMP in the cytosol. 3'(2'),5'-BISPHOSPHATE-NUCLEOTIDASE-RXN (EC 3.1.3.7), encoded by kst:KSMBR1_2007 or gvg:HMPREF0421_20492.
- 3 H2O + 3 NADPH + Selenide <-> 3 NADP + 10 H+ + Selenite in the cytosol. Hydrogen selenide:NADP+ oxidoreductase (EC 1.8.1.2), no gene assigned.
- 3 H2O + Selenide + 6 Oxidizedferredoxin <-> 7 H+ + Selenite + 6 Reducedferredoxin in the cytosol. Hydrogen-sulfide:ferredoxin oxidoreductase (EC 1.8.7.1), no gene assigned.
- Monocarboxylic acid amide + H2O <-> Carboxylic acid + NH3 in the cytosol. Monocarboxylic acid amide amidohydrolase (EC 3.5.1.4), encoded by lagg:B0E33_10030 or vei:Veis_0353.
- Selenomethionine + H2O + ATP <-> Se-Adenosylselenomethionine + Phosphate + PPi + H+ in the cytosol. Atp:L-Selenomethione S-Adenosyltransferase (EC 2.5.1.6), encoded by gvh:HMPREF9231_0802.
- ATP + D-Fructose <-> ADP + H+ + D-fructose-6-phosphate in the cytosol. Fructokinase (EC 2.7.1.1, 2.7.1.4), encoded by gvh:HMPREF9231_0350.
- 14 Farnesylfarnesylgeraniol + 37 1-4-Dihydroxy-2-naphthoate <-> 27 CO2 + 14 PPi + 135 H+ + 47 2dmmq7 in the cytosol. R05617_c, encoded by gvh:HMPREF9231_0993.
- D-Glucuronyl-N-acetyl-1,3-beta-D-galactosaminylproteoglycan + UDP-N-acetyl-D-galactosamine <-> N-Acetyl-beta-D-galactosaminyl-1,4-beta-D-glucuronyl-N-acetyl-1,3- beta-D-galactosaminylproteoglycan + UDP in the cytosol. Udp-N-Acetyl-D-Galactosamine:D-Glucuronyl-N-Acetyl-1,3-Beta-D-Galactosaminylproteoglycan Beta-1,4-N-Acetylgalactosaminyltransferase (EC 2.4.1.175), encoded by fbl:Fbal_0446.
- H2O + NAD + UDP-glucose -> NADH + 4 H+ + UDPglucuronate in the cytosol. Udp Glucose Nad 6 Oxidoreductase, encoded by sst:SSUST3_0748.
- N-Acetyl-beta-D-galactosaminyl-(1->4)-beta-D- glucuronosylproteoglycan + UDPglucuronate <-> beta-D-Glucuronosyl-(1->3)-N-acetyl-beta-D-galactosaminyl-(1->4)- beta-D-glucuronosylproteoglycan + UDP in the cytosol. Alpha-D-Glucuronate:N-Acetyl-Beta-D-Galactosaminyl-(1->4)-Beta-D-Glucuronosyl-Proteoglycan 3-Beta-Glucuronosyltransferase (EC 2.4.1.226), encoded by fbl:Fbal_0446.
- ATP + H2CO3 + Holo-[carboxylase] <-> Carboxybiotin-carboxyl-carrier protein + ADP + Phosphate + H+ in the cytosol. biotin carboxylase (EC 6.3.4.14), encoded by gvg:HMPREF0421_21230.
- Cyanoglycoside + H2O <-> Cyanohydrin + D-Glucose in the cytosol. Cyanoglycoside glucohydrolase (EC 3.2.1.21), encoded by now:GBF35_11770.
- Galactose + D-Glucose -> LACT + H2O in the cytosol. B-Galactosidase (EC 3.2.1.108, 3.2.1.23), encoded by lrs:PX52LOC_03356.
- tRNA with a 3' cytidine + CTP <-> tRNA with a 3' CC + PPi + H+ in the cytosol. CTP:tRNA cytidylyltransferase (EC 2.7.7.72), encoded by scd:Spica_1403.
- tRNA with a 3' CC + ATP <-> tRNA with a 3' CCA end + PPi + H+ in the cytosol. ATP:tRNA adenylyltransferase (EC 2.7.7.72), encoded by scd:Spica_1403.
- 2,5-Diaminopentanoate + Carbamoylphosphate -> Phosphate + H+ + Citrulline in the cytosol. ornithine carbamoyltransferase (EC 2.1.3.3), no gene assigned.
- H2O [extracellular] + 2 K+ [extracellular] + 3 Na+ [extracellular] + ATP [cytosol] <-> 2 K+ [cytosol] + 3 Na+ [cytosol] + ADP [cytosol] + Phosphate [cytosol] + H+ [cytosol]. Sodium Pump (EC 3.6.3.9, 7.2.2.l), no gene assigned.
- ATP + NH3 + L-Aspartate -> L-Asparagine + ADP + Phosphate + H+ in the cytosol. L-Aspartate:ammonia ligase (ADP-forming) (EC 6.3.1.4), no gene assigned.
- Myristoyl-CoA + NADPH + O2 + 2 H+ <-> Tetradecenoyl-CoA + 2 H2O + NADP in the cytosol. Myristicoyl-CoA desaturase (n-C14:0CoA -> n-C14:1CoA), no gene assigned.
- 6 H2O + 6 NAD + 5 O2 + 6 CoA + Tetradecenoyl-CoA <-> 6 NADH + 7 Acetyl-CoA + 5 H2O2 + 7 H+ in the cytosol. Fatty acid oxidation (double bond on odd num. carbon), peroxisomal, no gene assigned.
- 15 NADPH + Acetyl-CoA + 22 H+ + 8 Malonyl-CoA <-> 7 H2O + 15 NADP + 9 CoA + 8 CO2 + octadecenoate in the cytosol. b-ketoacyl synthetase (n-C18:1), no gene assigned.
- octadecenoate + ATP + CoA <-> PPi + AMP + Octadecenoyl-CoA in the cytosol. fatty-acid--CoA ligase (octadecenoate), no gene assigned.
- strcoa + NADPH + O2 + 2 H+ <-> Octadecenoyl-CoA + 2 H2O + NADP in the cytosol. stearoyl-CoA desaturase (n-C18:0CoA -> n-C18:1CoA), no gene assigned.
- 3 H2O + 3 NAD + 3 O2 + 3 CoA + Lignoceroyl-CoA <-> 3 NADH + 3 Acetyl-CoA + 3 H2O2 + 3 H+ + strcoa in the cytosol. fatty acid oxidation (tetradecansoyl-CoA), peroxisomal, no gene assigned.
- H+ + strcoa + 1-octadecanoyl-sn-glycerol 3-phosphate <-> CoA + 1,2-dioctadecanoyl-sn-glycerol 3-phosphate in the cytosol. stearoyl-1-acylglycerol-3-phosphate O-acyltransferase (EC 2.3.1.51), no gene assigned.
- cardiolipin tetraoctadecanoyl + H2O <-> 1,2-dioctadecanoyl-sn-glycerol 3-phosphate + Phosphatidylglycerol dioctadecanoyl in the cytosol. cardiolipin hydrolase (periplasm, n-C18:0), no gene assigned.
- 2 Phosphatidylglycerol dioctadecanoyl <-> cardiolipin tetraoctadecanoyl + Glycerol in the cytosol. cardiolipin synthase (periplasmic, n-C18:0), no gene assigned.
- 0.005 Diglucosyl-1,2 dimyristoylglycerol + 0.005 Phosphatidylglycerophosphate ditetradecanoyl + 0.005 Phosphatidylglycerophosphate dihexadecanoyl + 0.005 Phosphatidylglycerol dioctadecanoyl + 0.005 Diglucosyl-1,2 dipalmitoylglycerol + 0.005 Monoglucosyl-1,2 dipalmitoylglycerol + 0.005 Monoglucosyl-1,2 dimyristoylglycerol -> Lipid in the cytosol. Lipid composition, no gene assigned.
- H2O + CoA -> Adenosine 3-5-bisphosphate + 2 H+ + Phosphopantetheine in the cytosol. acyl carrier protein synthase, mitochondrial, no gene assigned.
- ADP + GTP + H+ <-> H2O + Phosphate + AppppA in the cytosol. 5',5'''-P-1,P-4-tetraphosphate phosphorylase, no gene assigned.
- CDP-1,2-dihexadecanoylglycerol + Glycerol-3-phosphate <-> Phosphatidylglycerophosphate dihexadecanoyl + CMP in the cytosol. Phosphatidylglycerol synthase (n-C16:0) (EC 2.7.8.5), no gene assigned.
- L-Prolinylglycine + H2O -> Glycine + 2 H+ + L-Proline in the cytosol. aminopeptidase (pro-gly) (EC 3.4.11.2), no gene assigned.
- H2O + NH3 + Acetylphosphate + trdox <-> Phosphate + Glycine + H+ + trdrd in the cytosol. Acetyl-Phosphate Ammonia:Thioredoxin Disulfide Oxidoreductase(Glycine-Forming) (EC 1.21.4.2), no gene assigned.
- H2S2O3 + O-Acetyl-L-serine + trdrd <-> Sulfite + L-Cysteine + trdox + Acetate + H+ in the cytosol. O3-Acetyl-L-serine acetate-lyase (adding hydrogen sulfide) (EC 2.5.1.47, 2.5.1.49), encoded by gvg:HMPREF0421_21031 or pfla:Pflav_073950.
- Citrate <-> Acetate + Oxaloacetate in the cytosol. Citrate Oxaloacetate-Lyase (Forming Acetate From The Pro-S Carboxymethyl Group Of Citrate) (EC 4.1.3.6), no gene assigned.
- 3 H2O + NADP + H2S <-> NADPH + 5 H+ + Sulfite in the cytosol. Hydrogen Sulfide Nadp Oxidoreductase, no gene assigned.
- L-Cysteine + Dethiobiotin -> L-Alanine + 2 H+ + BIOT in the cytosol. biotin synthase (ala-L producing), no gene assigned.
- 7 Isopentenyldiphosphate + Farnesyldiphosphate <-> (E,E,E,E,E,E,E,Z,Z) Decaprenyl diphosphate + 7 PPi + 7 H+ in the cytosol. Decaprenyl diphosphate synthase, no gene assigned.
- (E,E,E,E,E,E,E,Z,Z) Decaprenyl diphosphate + Isopentenyldiphosphate <-> PPi + H+ + Bactoprenyl diphosphate in the cytosol. undecaprenyl-diphosphate synthase, no gene assigned.
- CDP-1,2-dihexadecanoylglycerol + H2O <-> CMP + H+ + 1,2-dihexadecanoyl-sn-glycerol 3-phosphate in the cytosol. CDP-Diacylglycerol pyrophostatase (n-C16:0) (EC 3.6.1.26), no gene assigned.
- 1-hexadecanoyl-sn-glycerol 3-phosphate + Palmitoyl-CoA <-> 1,2-dihexadecanoyl-sn-glycerol 3-phosphate + CoA in the cytosol. palmitoyl-1-acylglycerol-3-phosphate O-acyltransferase (EC 2.3.1.51), no gene assigned.
- 1,2-Diacyl-sn-glycerol dihexadecanoyl + ATP <-> ADP + 1,2-dihexadecanoyl-sn-glycerol 3-phosphate in the cytosol. diacylglycerol kinase (n-C16:0) (EC 2.7.1.107), no gene assigned.
- tetracosanoate + ATP + CoA -> Lignoceroyl-CoA + PPi + AMP + H+ in the cytosol. fatty-acid--CoA ligase (n-C24:0), peroxisomal, no gene assigned.
- CDP-1,2-ditetradecanoylglycerol + Glycerol-3-phosphate <-> Phosphatidylglycerophosphate ditetradecanoyl + CMP in the cytosol. Phosphatidylglycerol synthase (n-C14:0) (EC 2.7.8.5), no gene assigned.
- UTP + Sedoheptulose7-phosphate <-> UDP + H+ + Sedoheptulose 1,7-bisphosphate in the cytosol. UTP:Sedoheptulose 7-phosphate 1-phosphotransferase (EC 2.7.1.11), no gene assigned.
- UDP-glucose + 1,2-Diacyl-sn-glycerol dihexadecanoyl <-> UDP + Monoglucosyl-1,2 dipalmitoylglycerol in the cytosol. palmitoyl-UDP-glucosyltransferase (monoglucosyl), no gene assigned.
- Monoglucosyl-1,2 dipalmitoylglycerol + UDP-glucose <-> Diglucosyl-1,2 dipalmitoylglycerol + UDP in the cytosol. palmitoyl-UDP-glucosyltransferase (diglucosyl), no gene assigned.
- 1,2-Diacyl-sn-glycerol ditetradecanoyl + UDP-glucose <-> Monoglucosyl-1,2 dimyristoylglycerol + UDP in the cytosol. myristoyl-UDP-glucosyltransferase (monoglucosyl), no gene assigned.
- UDP-glucose + Monoglucosyl-1,2 dimyristoylglycerol <-> UDP + Diglucosyl-1,2 dimyristoylglycerol in the cytosol. myristoyl-UDP-glucosyltransferase (diglucosyl), no gene assigned.
- CTP + 6-O-phosphonato-beta-D-fructofuranose <-> 1,6-di-O-phosphonato-beta-D-fructofuranose + H+ + CDP in the cytosol. CTP:D-fructose-6-phosphate 1-phosphotransferase (EC 2.7.1.11), no gene assigned.
- ATP + 1,2-Diacyl-sn-glycerol ditetradecanoyl <-> ADP + 1,2-ditetradecanoyl-sn-glycerol 3-phosphate in the cytosol. diacylglycerol kinase (n-C14:0) (EC 2.7.1.107), no gene assigned.
- 1-tetradecanoyl-sn-glycerol 3-phosphate + H+ + Myristoyl-CoA <-> 1,2-ditetradecanoyl-sn-glycerol 3-phosphate + CoA in the cytosol. myristoyl-1-acylglycerol-3-phosphate O-acyltransferase (EC 2.3.1.51), no gene assigned.
- CDP-1,2-ditetradecanoylglycerol + H2O <-> CMP + H+ + 1,2-ditetradecanoyl-sn-glycerol 3-phosphate in the cytosol. CDP-Diacylglycerol pyrophostatase (n-C14:0) (EC 3.6.1.26), no gene assigned.
- 3 O2 + 6 H+ + ProtoporphyrinogenIX <-> 6 H2O + Protoporphyrin in the cytosol. Protoporphyrinogen oxidase (EC 1.3.3.4), no gene assigned.
- ProtoporphyrinogenIX <-> 6 H+ + Protoporphyrin in the cytosol. protoporphyrinogen oxidase anaerobic, no gene assigned.
- UTP + N-Acetyl-D-glucosamine1-phosphate <-> PPi + UDP-N-acetyl-D-mannosamine in the cytosol. Utp-Monosaccharide-1-Phosphate Uridylyltransferase (EC 2.7.7.64), no gene assigned.
- Glycerol-3-phosphate + Myristoyl-CoA <-> CoA + 1-tetradecanoyl-sn-glycerol 3-phosphate in the cytosol. myristoyl-glycerol-3-phosphate O-acyltransferase (EC 2.3.1.15), no gene assigned.
- Undecaprenyl-diphospho-N-acetylmuramoyl-(N-acetylglucosamine)-L-alanyl-gamma-D-glutamyl-L-lysyl-D-alanyl-D-alanine + Undecaprenyl-diphospho-N-acetylmuramoyl--N-acetylglucosamine-L-ala-D-glu-meso-2-6-diaminopimeloyl-D-ala-D-ala + 4 ATP + H2O -> generic peptidoglycan (mass) + Bactoprenyl diphosphate + 0.5 D-Alanine + 4 ADP + 4 Phosphate in the cytosol. Peptidoglycan synthesis, no gene assigned.
- L-alanine-D-glutamate-meso-2,6-diaminoheptanedioate-D-alanine + H2O <-> D-Alanine + L-alanine-D-glutamate-meso-2,6-diaminoheptanedioate in the cytosol. tetrapeptide L,D-carboxypeptidase, no gene assigned.
- L-alanine-D-glutamate-meso-2,6-diaminoheptanedioate + ATP + UDP-MurNAc <-> ADP + Phosphate + H+ + UDP-N-acetylmuramoyl-L-alanyl-D-gamma-glutamyl-meso-2-6-diaminopimelate in the cytosol. UDP-N-acetylmuramate:L-alanyl-gamma-D-glutamyl-meso-diaminopimelate ligase, no gene assigned.
- 0.05 Teichoic acid + 1.5 generic peptidoglycan (mass) -> Cell Wall polymer in the cytosol. Gram positive cell wall biosynthesis, no gene assigned.
- H+ + 5 PRPP + 3 Quinolinate -> 6 PPi + 13 CO + 3 Nicotinate ribonucleotide in the cytosol. Nicotinate Nucleotide Pyrophosphate Phosphoribosyltransferase Carboxylating, no gene assigned.
- N-Acetyl-beta-D-mannosaminyl-1,4-N-acetyl-D- glucosaminyldiphosphoundecaprenol + CDPglycerol -> CMP + Teichoic acid in the cytosol. Teichoic acid biosynthesis, no gene assigned.
- dATP + 0.5 dCTP + TTP + 0.5 dGTP + 4 ATP + H2O -> DNA replication + 4 ADP + 4 Phosphate + PPi in the cytosol. DNA replication, no gene assigned.
- Isopentenyldiphosphate + Farnesylfarnesylgeraniol -> Solanesyl diphosphate + PPi + H+ in the cytosol. (E)-Octaprenyl-Diphosphate:Isopentenyl-Diphosphate Octaprenyltranstransferase (EC 2.5.1.-, 2.5.1.84, 2.5.1.85), no gene assigned.
- Solanesyl diphosphate + Isopentenyldiphosphate -> PPi + H+ + (2E,6E,10E,14E,18E,22E,26E,30E,34E)-3,7,11,15,19,23,27,31,35,39-decamethyltetraconta-2,6,10,14,18,22,26,30,34,38-decaen-1-yl diphosphate in the cytosol. OPPSYN-RXN (EC 2.5.1.-), no gene assigned.
- (2E,6E,10E,14E,18E,22E,26E,30E,34E)-3,7,11,15,19,23,27,31,35,39-decamethyltetraconta-2,6,10,14,18,22,26,30,34,38-decaen-1-yl diphosphate + Isopentenyldiphosphate -> PPi + H+ + Bactoprenyl diphosphate in the cytosol. undecaprenyl-diphosphate synthase, no gene assigned.
- H2O + Fructoselysine 6-phosphate <-> L-Lysine + 6-O-phosphonato-alpha-D-glucopyranose in the cytosol. R08125 (EC 3.5.-.-), no gene assigned.
- NADP + 6-O-phosphonato-alpha-D-glucopyranose <-> NADPH + H+ + 6-phospho-D-glucono-1-5-lactone in the cytosol. Glucose 6-Phosphate Dehydrogenase (G6P-A) (EC 1.1.1.49), encoded by gvg:HMPREF0421_21326.
- 0.5 CTP + 0.5 UTP + 2 ATP + 0.5 GTP + H2O -> RNA transcription + 2 ADP + 2 Phosphate + PPi in the cytosol. RNA transcription, no gene assigned.
- H+ + Glycerol-3-phosphate + Palmitoyl-CoA <-> CoA + 1-hexadecanoyl-sn-glycerol 3-phosphate in the cytosol. Glycerol-3-Phosphate: Acyl-Coa Acyltransferase (16:0) (EC 2.3.1.15), no gene assigned.
- NAD + 2 Formate + 2 Oxidized-ferredoxins <-> NADH + 2 CO2 + H+ + 2 Reduced-ferredoxins in the cytosol. rxn41785_c (EC 1.17.1.11), no gene assigned.
- 40 H2O + 40 ATP + N2 + 12 Reduced-ferredoxins <-> 40 ADP + 40 Phosphate + 2 NH3 + 26 H+ + 3 H2 + 12 Oxidized-ferredoxins in the cytosol. rxn41598_c (EC 1.18.6.2), no gene assigned.

Genes: bmx:BMS_2753, pcay:FRD00_28285, dto:TOL2_C38020, mbu:Mbur_1899, cap:CLDAP_13880, gvg:HMPREF0421_21031, pfla:Pflav_073950, clz:BIU88_00895, gvg:HMPREF0421_20414, gvh:HMPREF9231_1173, kst:KSMBR1_2007, gvg:HMPREF0421_20492, aur:HMPREF9243_1865, lpar:FAM21731_01288, bbrd:BBBR_1259, aft:BBF96_05200, cth:Cthe_0605, mro:MROS_1678, cgrn:4412665_01849, con:TQ29_09885, gva:HMPREF0424_1119, gvg:HMPREF0421_20187, gvg:HMPREF0421_20579, gak:X907_0578, abq:ABAZ39_06030, lagg:B0E33_10030, vei:Veis_0353, gvh:HMPREF9231_0802, gvg:HMPREF0421_21326, gvh:HMPREF9231_0350, gvg:HMPREF0421_20896, gvh:HMPREF9231_0993, fbl:Fbal_0446, sst:SSUST3_0748, gvg:HMPREF0421_21230, now:GBF35_11770, lrs:PX52LOC_03356, scd:Spica_1403